One subsystem of AGORA2 Escherichia coli 2534 86, a genome-scale metabolic model of Escherichia coli 2534 86, version 2.01: 5 reactions and 8 genes.

- ATP + H+ + Propionate => Propinol adenylate + Diphosphate in the cytosol. Propanoate:CoA ligase (AMP-forming) irreversible, encoded by EC253486_RS00840 or WP_000078239.1.
- Propinol adenylate + CoA <=> AMP + H+ + Propanoyl-CoA in the cytosol. Propinol Adenylate:Coa Ligase (AMP-Forming) Ec:6.2.1.17 Ec:6.2.1.1, encoded by EC253486_RS00840 or WP_000078239.1. MetaNetX MNXR5630.
- ATP + D-glycerate => 3-Phospho-D-glycerate + ADP + H+ in the cytosol. ATP:(R)-Glycerate 3-Phosphotransferase Ec:2.7.1.31, encoded by (WP_001315307.1 or EC253486_RS20040) or (EC253486_RS09190 or EC253486_RS13675 or WP_000789751.1). MetaNetX MNXR2756.
- Isocitrate + NADP+ <=> oxalatosuccinate(3-) + H+ + NADPH in the cytosol. Isocitrate:NADP+ Oxidoreductase (Decarboxylating) Ec:1.1.1.42, encoded by EC253486_RS16295. KEGG R01899; MetaNetX MNXR105340.
- oxalatosuccinate(3-) + H+ => 2-Oxoglutarate + CO2 in the cytosol. Oxalosuccinate:NADP+ Oxidoreductase (Decarboxylating) Ec:1.1.1.42, encoded by EC253486_RS16295. KEGG R00268; MetaNetX MNXR105305.

Genes: EC253486_RS16295, EC253486_RS00840, WP_000078239.1, WP_001315307.1, EC253486_RS20040, EC253486_RS09190, EC253486_RS13675, WP_000789751.1

Subsystem: Unassigned